AGORA2 Enterococcus faecium E1636: Methionine and cysteine metabolism
Organism: Enterococcus faecium E1636
17 reactions and 33 genes.

1. Methyltransferase (5MTHCYST), EC 2.1.1.-
   5 Methyltetrahydropteroyltri L glutamate + S-Adenosyl-L-homocysteine + H+ <=> S-Adenosyl-L-methionine + Tetrahydropteroyltri L glutamate  (cytosol)
   Genes: WP_002330959.1 or WP_002317926.1

2. S-adenosyl-L-methionine:S-adenosyl-L-methionine 3-amino-3-carboxypropyltransferase (AMTH3A3CPT)
   3 S-Adenosyl-L-methionine <=> 3 5-Methylthioadenosine + 4 H+ + Nicotianamine  (cytosol)
   Genes: WP_002297881.1 or EFME1636_RS04770

3. Adenosylhomocysteinase (AHC), EC 3.3.1.1
   S-Adenosyl-L-homocysteine + H2O <=> Adenosine + L-homocysteine  (cytosol)
   Genes: WP_002300333.1 or WP_002298881.1 or E6A31_RS06975 [WP_002296667.1] or EFME1636_RS04205 or WP_002298485.1 or EFME1636_RS11240

4. Cystathionine Beta-Synthase (CYSTS), EC 4.2.1.22
   L-homocysteine + L-serine => L-cystathionine + H2O  (cytosol)
   Genes: 544875.4.151_5.peg or 544875.4.626_8.peg

5. Cystathionine G-Lyase (CYSTGL), EC 4.4.1.1
   L-cystathionine + H2O => 2-Oxobutanoate + L-cysteine + Ammonium  (cytosol)
   Genes: EFME1636_RS07080

6. Cysteine Desulfhydrase (CYSDS), EC 4.4.1.1
   L-cysteine + H2O => Hydrogen sulfide + Ammonium + Pyruvate  (cytosol)
   Genes: EFME1636_RS07080 or (EFME1636_RS12790 or WP_002297879.1)

7. cysteine synthase (CYSS), EC 2.5.1.47
   O-Acetyl-L-serine + Hydrogen sulfide => Acetate + L-cysteine + H+  (cytosol)
   Genes: 544875.4.151_5.peg or 544875.4.626_8.peg

8. cysteine synthase (Thiosulfate) (CYSS3r), EC 2.5.1.47
   O-Acetyl-L-serine + Reduced thioredoxin + thiosulfate(2-) <=> Acetate + L-cysteine + H+ + Sulfite + Oxidized thioredoxin  (cytosol)
   Genes: EFME1636_RS04770 or WP_002297881.1

9. 3-sulfolactate bisulfite-lyase (SLBSL)
   3-Sulfolactate <=> H+ + Pyruvate + Sulfite  (cytosol)
   Genes: gloA [WP_002295115.1] or EFME1636_RS06270

10. L-methionine-S-oxide reductase, reversible (METSOXR1r), EC 1.8.4.13, 1.8.4.14
   L-Methionine Sulfoxide + Reduced thioredoxin <=> H2O + L-methionine + Oxidized thioredoxin  (cytosol)
   Genes: EFME1636_RS08275 or EFME1636_RS12180 or EFME1636_RS17600

11. Methionine Adenosyltransferase (METAT), EC 2.5.1.6
   ATP + H2O + L-methionine => S-Adenosyl-L-methionine + phosphate + Diphosphate  (cytosol)
   Genes: EFME1636_RS13240

12. 5 methyltetrahydropteroyltriglutamate homocysteine S methyltransferase (MTHPTGHM), EC 2.1.1.14
   5 Methyltetrahydropteroyltri L glutamate + L-homocysteine => L-methionine + Tetrahydropteroyltri L glutamate  (cytosol)
   Genes: 544875.4.513_20.peg

13. S-adenosylhomocysteine nucleosidase reversible (AHCYSNS_r), EC 3.2.2.9
   S-Adenosyl-L-homocysteine + H2O <=> Adenine + S-Ribosyl-L-homocysteine  (cytosol)
   Genes: EFME1636_RS12450 and EFME1636_RS12450

14. S-ribosylhomocysteine cleavage enzyme (RHCCE), EC 4.4.1.21
   S-Ribosyl-L-homocysteine => 4,5-dihydroxy-2,3-pentanedione + L-homocysteine  (cytosol)
   Genes: EFME1636_RS07075

15. 3-Mercaptolactate:NAD+ Oxidoreductase (MCLOR), EC 1.1.1.27
   3-Mercaptolactate + NAD+ <=> H+ + 3-mercaptopyruvate + NADH  (cytosol)
   Genes: E6A31_RS06465 [WP_002289717.1] or EFME1636_RS08595 or EFME1636_RS06910 or E6A31_RS12500 [WP_002287399.1]

16. Serine acetyltransferase (EC 2.3.1.30) (SERATi)
   Acetyl-CoA + L-serine => O-Acetyl-L-serine + CoA  (cytosol)
   Genes: 544875.4.2745_2.peg or 544875.4.633_3.peg or 544875.4.987_1.peg

17. L-Serine Ammonia-Lyase Ec:4.3.1.17 (r0060)
   L-serine => Ammonium + Pyruvate  (cytosol)
   Genes: EFME1636_RS14210 and EFME1636_RS14215

Genes: WP_002330959.1, WP_002317926.1, WP_002300333.1, WP_002298881.1, E6A31_RS06975, EFME1636_RS04205, WP_002298485.1, EFME1636_RS11240, EFME1636_RS12450, WP_002297881.1, EFME1636_RS04770, EFME1636_RS07080, EFME1636_RS12790, WP_002297879.1, 544875.4.151_5.peg, 544875.4.626_8.peg, E6A31_RS06465, EFME1636_RS08595, EFME1636_RS06910, E6A31_RS12500, EFME1636_RS13240, EFME1636_RS08275, EFME1636_RS12180, EFME1636_RS17600, 544875.4.513_20.peg, EFME1636_RS07075, 544875.4.2745_2.peg, 544875.4.633_3.peg, 544875.4.987_1.peg, gloA, EFME1636_RS06270, EFME1636_RS14210, EFME1636_RS14215